AGORA2 Staphylococcus epidermidis 41tr: Heme synthesis
Organism: Staphylococcus epidermidis 41tr
9 reactions and 8 genes.

1. glutamate-1-semialdehyde aminotransferase (G1SAT), EC 5.4.3.8
   L-Glutamate 1-semialdehyde ⇌ 5-Amino-4-oxopentanoate  (cytosol)
   Genes: H700_RS05865 or H700_RS01515

2. Porphobilinogen Synthase (PPBNGS), EC 4.2.1.24
   2 5-Amino-4-oxopentanoate → 2 H2O + H+ + Porphobilinogen  (cytosol)
   Genes: H700_RS01510

3. Hydroxymethylbilane Synthase (HMBS), EC 2.5.1.61, 4.3.1.8
   H2O + 4 Porphobilinogen → Hydroxymethylbilane + 4 Ammonium  (cytosol)

4. Uroporphyrinogen-Iii Synthase (UPP3S), EC 4.2.1.75
   Hydroxymethylbilane → H2O + Uroporphyrinogen III  (cytosol)
   Genes: H700_RS01505

5. Uroporphyrinogen Decarboxylase (Uroporphyrinogen Iii) (UPPDC1), EC 4.1.1.37
   4 H+ + Uroporphyrinogen III → 4 CO2 + Coproporphyrinogen III  (cytosol)

6. Coproporphyrinogen Oxidase (O2 Required) (CPPPGO), EC 1.3.3.3
   Coproporphyrinogen III + 2 H+ + O2 → 2 CO2 + 2 H2O + Protoporphyrinogen IX  (cytosol)
   Genes: H700_RS00665

7. protoporphyrin hydrolase (PPPH), EC 1.3.3.4
   3 O2 + 2 Protoporphyrinogen IX → 6 H2O + 2 Protoporphyrin  (cytosol)
   Genes: H700_RS09710

8. Ferrochelatase, Cytosol (FCLTc)
   Fe2+ + Protoporphyrin → 2 H+ + Protoheme  (cytosol)
   Genes: H700_RS09715

9. Heme O synthase (HEMEOS), EC 2.5.1.-
   Farnesyl diphosphate + H2O + Protoheme → Heme O + Diphosphate  (cytosol)
   Genes: H700_RS00045

Genes: H700_RS00665, H700_RS09715, H700_RS05865, H700_RS01515, H700_RS00045, H700_RS01510, H700_RS09710, H700_RS01505